Phenylpropanoid biosynthesis in Bacillus cereus HuB2 9
Subsystem of AGORA2 Bacillus cereus HuB2 9, a genome-scale metabolic model of Bacillus cereus HuB2 9, version 2.01. It holds 4 reactions and 2 genes.

- Coniferaldehyde + H2O + NADP+ <-> Ferulate + 2 H+ + NADPH in the cytosol. Coniferyl aldehyde:NADP oxidoreductase, encoded by IGI_RS05270 or WP_000547854.1.
- Coniferaldehyde + H2O + NAD+ <-> Ferulate + 2 H+ + NADH in the cytosol. Coniferyl aldehyde:NAD oxidoreductase, encoded by WP_000547854.1 or IGI_RS05270.
- H2O + NADP+ + Sinapaldehyde <-> 2 H+ + NADPH + Sinapate in the cytosol. sinapoyl aldehyde:NADP oxidoreductase, encoded by WP_000547854.1 or IGI_RS05270.
- H2O + NAD+ + Sinapaldehyde <-> 2 H+ + NADH + Sinapate in the cytosol. sinapoyl aldehyde:NAD oxidoreductase, encoded by WP_000547854.1 or IGI_RS05270.

Genes: IGI_RS05270, WP_000547854.1